Lipopolysaccharide biosynthesis in Legionella clemsonensis
Subsystem of 1867846.3 (emmamglass/ProbioticsAndWomensHealth), a genome-scale metabolic model of Legionella clemsonensis. It holds 16 reactions and 18 genes.
The model file names no subsystems; reactions are grouped by the subsystem or pathway that their identifiers have in BiGG, VMH, KEGG or MetaCyc, so a group may be only a fragment of its pathway.
Gene identifiers with a prefix, such as lcd:clem_11075, appear to be sequence matches in KEGG and can belong to other species.

- (5R)-5-[(1R)-1-hydroxy-2-(phosphonatooxy)ethyl]-1-O-phosphonato-alpha-D-lyxopyranose + H2O <=> 1-O-phosphonato-D-glycero-alpha-D-manno-heptopyranose + Phosphate in the cytosol. D-Glycero-Alpha-D-Manno-Heptose 1,7-Bisphosphate 7-Phosphohydrolase (EC 3.1.3.83), encoded by lcd:clem_11075.
- D-Glycero-D-manno-heptose1-7-bisphosphate + H2O <=> D-Glycero-D-manno-heptose1-phosphate + Phosphate in the cytosol. D-Glycero-Beta-D-Manno-Heptose 1,7-Bisphosphate 7-Phosphohydrolase (EC 3.1.3.82), encoded by lcd:clem_11075.
- Sedoheptulose7-phosphate <=> D-Glycero-D-manno-heptose7-phosphate in the cytosol. sedoheptulose 7-phosphate isomerase (EC 5.3.1.28), encoded by lcd:clem_00140.
- Sedoheptulose7-phosphate <=> (5R)-5-[(1R)-1-hydroxy-2-(phosphonatooxy)ethyl]-alpha-D-lyxopyranose in the cytosol. D-glycero-alpha-D-manno-heptose 7-phosphate aldose-ketose-isomerase (EC 5.3.1.28), encoded by lcd:clem_00140.
- H2O + Phosphoenolpyruvate + D-Arabinose5-phosphate => Phosphate + 3-Deoxy-D-manno-octulosonate8-phosphate in the cytosol. 2-Dehydro-3-deoxy-D-octonate-8-phosphate (EC 2.5.1.55, 4.1.2.16), encoded by lcd:clem_07945.
- 3-Deoxy-D-manno-octulosonate8-phosphate + H2O => KDO + Phosphate in the cytosol. 3-Deoxy-Manno-Octulosonate-8-Phosphatase (EC 3.1.3.45), encoded by lcd:clem_04790.
- CTP + KDO => CMP-KDO + PPi + H+ in the cytosol. CTP:3-deoxy-D-manno-octulosonate cytidylyltransferase (EC 2.7.7.38), encoded by lcd:clem_10405.
- CMP-KDO + KDO-lipid IV(A) <=> kdo2-lipid iva + CMP + H+ in the cytosol. Cmp-3-Deoxy-D-Manno-Oct-2-Ulosonate:(Kdo)-Lipid Iva 3-Deoxy-D-Manno-Oct-2-Ulosonate Transferase (EC 2.4.99.13), encoded by hor:Hore_18890 or lcd:clem_10810.
- kdo2-lipid iva + Dodecanoyl-ACP <=> Lauroyl-KDO2-lipid IV(A) + ACP in the cytosol. LAUROYLACYLTRAN-RXN (EC 2.3.1.-, 2.3.1.241), encoded by lcd:clem_13270.
- UDP-2,3-bis(3-hydroxytetradecanoyl)glucosamine + ACP <=> UDP-3-O-(beta-hydroxymyristoyl)-D-glucosamine + HMA in the cytosol. (3R)-3-Hydroxymyristoyl-[Acyl-Carrier Protein]:Udp-3-O-[(3R)-3-Hydroxymyristoyl]-Alpha-D-Glucosamine N-Acetyltransferase (EC 2.3.1.191), encoded by lgt:E4T54_06310 or lcd:clem_11945 or lcd:clem_14120.
- H2O + UDP-3-O-(beta-hydroxymyristoyl)-N-acetylglucosamine <=> Acetate + UDP-3-O-(beta-hydroxymyristoyl)-D-glucosamine in the cytosol. LpxC deacetylase (EC 3.5.1.108), encoded by lcd:clem_01925.
- UDP-N-acetylglucosamine + H+ + HMA <=> UDP-3-O-(beta-hydroxymyristoyl)-N-acetylglucosamine + ACP in the cytosol. (R)-3-Hydroxytetradecanoly-[Acyl-Carrier-Protein]:Udp-N-Acetyl-Glucosamine 3-O-(3-Hydroxytetradecanoyl)Transferase (EC 2.3.1.129), encoded by lcd:clem_11935.
- Lipid IV(A) + CMP-KDO <=> KDO-lipid IV(A) + CMP + H+ in the cytosol. Cmp-3-Deoxy-D-Manno-Oct-2-Ulosonate:Lipid Iva 3-Deoxy-D-Manno-Oct-2-Ulosonate Transferase (EC 2.4.99.12), encoded by hor:Hore_18890 or lcd:clem_10810.
- H2O + UDP-2,3-bis(3-hydroxytetradecanoyl)glucosamine => 2 H+ + UMP + Lipid X in the cytosol. Udp-2,3-Diacylglucosamine Pyrophosphatase (EC 3.6.1.54), encoded by lcd:clem_07005.
- Lipid X + UDP-2,3-bis(3-hydroxytetradecanoyl)glucosamine <=> Lipid A disaccharide + UDP in the cytosol. Udp-2,3-Bis(3-Hydroxytetradecanoyl)Glucosamine:2,3-Bis-(3-Hydroxytetradecanoyl)-Alpha-D-Glucosaminyl-1-Phosphate 2,3-Bis(3-Hydroxytetradecanoyl)-Glucosaminyltransferase (EC 2.4.1.182), encoded by lcd:clem_06195 or bacc:BRDCF_p905.
- ATP + Lipid A disaccharide <=> ADP + H+ + Lipid IV(A) in the cytosol. Lipid-A 4'-Kinase (EC 2.7.1.130), encoded by nco:AAW31_10885 or lcd:clem_10940.

Genes: lcd:clem_13270, lcd:clem_04790, hor:Hore_18890, lcd:clem_10810, lcd:clem_11075, lgt:E4T54_06310, lcd:clem_11945, lcd:clem_14120, lcd:clem_06195, bacc:BRDCF_p905, nco:AAW31_10885, lcd:clem_10940, lcd:clem_11935, lcd:clem_01925, lcd:clem_10405, lcd:clem_00140, lcd:clem_07945, lcd:clem_07005